KBase model GCF_000007025.1: Folate biosynthesis
Organism: Rickettsia conorii str. Malish 7
9 reactions and 2 genes.
The model file names no subsystems; reactions are grouped by the subsystem or pathway that their identifiers have in BiGG, VMH, KEGG or MetaCyc, so a group may be only a fragment of its pathway.

- H2O + GTP -> Formamidopyrimidine nucleoside triphosphate in the cytosol. GTP 8,9-hydrolase (EC 3.5.4.16), encoded by folE [RC_RS02680].
- H2O + Formamidopyrimidine nucleoside triphosphate <-> Formate + H+ + 2,5-Diaminopyrimidine nucleoside triphosphate in the cytosol. formamidopyrimidine nucleoside triphosphate amidohydrolase (EC 3.5.4.16), encoded by folE [RC_RS02680].
- 2,5-Diaminopyrimidine nucleoside triphosphate <-> 2,5-Diamino-6-(5'-triphosphoryl-3',4'-trihydroxy-2'-oxopentyl)- amino-4-oxopyrimidine in the cytosol. 2,5-Diaminopyrimidine nucleoside triphosphate mutase (EC 3.5.4.16), encoded by folE [RC_RS02680].
- 2,5-Diamino-6-(5'-triphosphoryl-3',4'-trihydroxy-2'-oxopentyl)- amino-4-oxopyrimidine -> H2O + 7,8-Dihydroneopterin 3'-triphosphate in the cytosol. 2-Amino-4-hydroxy-6-(erythro-1,2,3-trihydroxypropyl) dihydropteridine triphosphate hydrolase (EC 3.5.4.16), encoded by folE [RC_RS02680].
- 3 H2O + 7,8-Dihydroneopterin 3'-triphosphate -> 3 Phosphate + 3 H+ + Dihydroneopterin in the cytosol. 2-Amino-4-hydroxy-6-(erythro-1,2,3-trihydroxypropyl) dihydropteridine triphosphate phosphohydrolase (alkaline optimum) (EC 3.1.3.1), no gene assigned.
- Dihydroneopterin -> Glycolaldehyde + 6-hydroxymethyl dihydropterin in the cytosol. 2-amino-4-hydroxy-6-(D-erythro-1,2,3-trihydroxypropyl)-7,8-dihydropteridine glycolaldehyde-lyase (EC 4.1.2.25), no gene assigned.
- ABEE + 6-hydroxymethyl dihydropterin -> H2O + Dihydropteroate in the cytosol. 2-amino-4-hydroxy-6-hydroxymethyl-7,8-dihydropteridine:4-aminobenzoate 2-amino-4-hydroxydihydropteridine-6-methenyltransferase (EC 2.5.1.15), no gene assigned.
- ATP + L-Glutamate + Dihydropteroate -> ADP + Phosphate + H+ + Dihydrofolate in the cytosol. 7,8-dihydropteroate:L-glutamate ligase (ADP-forming) (EC 6.3.2.12, 6.3.2.17), encoded by RC_RS03910.
- ATP + L-Glutamate + Tetrahydrofolate -> ADP + Phosphate + H+ + THF-L-glutamate in the cytosol. Tetrahydrofolate:L-glutamate gamma-ligase (ADP-forming) (EC 6.3.2.17), encoded by RC_RS03910.

Genes: folE, RC_RS03910